Metabolic pathways - Polaribacter sejongensis (part 5 of 7)
KEGG pathway pun01100
Organism: Polaribacter sejongensis (Prokaryotes > Bacteria > Bacteroidota > Polaribacter)
Projected from a reference pathway through KEGG orthologs, so not all of it need apply to this organism.

[Further reactions]
* 3-Oxo-OPC4-CoA <=> (+)-7-Isojasmonic acid CoA. (+)-7-Isojasmonic acid CoA + Acetyl-CoA <=> CoA + 3-Oxo-OPC4-CoA (R07899, EC 2.3.1.16). Catalysed by acetyl-CoA acyltransferase: NQP51_07880.
* (2S)-Ethylmalonyl-CoA <=> (2R)-Ethylmalonyl-CoA (R09979, EC 5.1.99.1). Catalysed by methylmalonyl-CoA/ethylmalonyl-CoA epimerase: mce.
* 2-Oxoglutarate <=> L-Glutamate. L-Glutamate + NADP+ + H2O <=> 2-Oxoglutarate + Ammonia + NADPH + H+ (R00248, EC 1.4.1.13, 1.4.1.4). Catalysed by glutamate dehydrogenase (NADP+): gdhA (NQP51_11915), gdhA (NQP51_11920); glutamate synthase (NADPH) large chain: gltB (NQP51_08365); glutamate synthase (NADPH) small chain: NQP51_08370.
* D-Erythrose 4-phosphate + Glycerone phosphate <=> Sedoheptulose 1,7-bisphosphate. Sedoheptulose 1,7-bisphosphate <=> Glycerone phosphate + D-Erythrose 4-phosphate (R01829, EC 4.1.2.13). Catalysed by fructose-bisphosphate aldolase, class II: fbaA.
* 5-Oxopentanoate <=> Glutarate. 5-Oxopentanoate + NAD+ + H2O <=> Glutarate + NADH + H+ (R02401, EC 1.2.1.20). Catalysed by succinate-semialdehyde dehydrogenase / glutarate-semialdehyde dehydrogenase: NQP51_08095, NQP51_16920.
* Glutaryl-CoA <=> Crotonoyl-CoA. Glutaryl-CoA + Electron-transferring flavoprotein <=> Crotonoyl-CoA + Reduced electron-transferring flavoprotein + CO2 (R02488, EC 1.3.8.6). Catalysed by glutaryl-CoA dehydrogenase: NQP51_13190.
* L-Lysine <=> D-Lysine (R00460, EC 5.1.1.10). Catalysed by amino-acid racemase: NQP51_03045, NQP51_07950.
* L-2-Aminoadipate 6-semialdehyde <=> L-2-Aminoadipate (R13037). Catalysed by L-aminoadipate-semialdehyde dehydrogenase: NQP51_11080.
* D-Glycerate <=> 2-Phospho-D-glycerate. D-Glycerate + ATP <=> 2-Phospho-D-glycerate + ADP (R08572, EC 2.7.1.165). Catalysed by glycerate 2-kinase: NQP51_08535.
* Uridine <=> alpha-D-Ribose 1-phosphate. Uridine + Orthophosphate <=> Uracil + alpha-D-Ribose 1-phosphate (R01876, EC 2.4.2.3). Catalysed by uridine phosphorylase: NQP51_06000.
* 2-Methoxy-6-all-trans-polyprenyl-1,4-benzoquinol <=> 5-Methoxy-2-methyl-3-(all-trans-polyprenyl)benzene-1,4-diol. S-Adenosyl-L-methionine + 2-Methoxy-6-all-trans-polyprenyl-1,4-benzoquinol <=> S-Adenosyl-L-homocysteine + 5-Methoxy-2-methyl-3-(all-trans-polyprenyl)benzene-1,4-diol (R09737, EC 2.1.1.201). Catalysed by demethylmenaquinone methyltransferase / 2-methoxy-6-polyprenyl-1,4-benzoquinol methylase: ubiE.
* UDP-glucose <=> UDP-glucuronate. UDP-glucose + H2O + 2 NAD+ <=> UDP-glucuronate + 2 NADH + 2 H+ (R00286, EC 1.1.1.22). Catalysed by UDPglucose 6-dehydrogenase: NQP51_08265.
* D-Xylulose <=> D-Xylulose 5-phosphate. ATP + D-Xylulose <=> ADP + D-Xylulose 5-phosphate (R01639, EC 2.7.1.17). Catalysed by xylulokinase: NQP51_00535, NQP51_14045.
* Cob(II)yrinate a,c diamide <=> Adenosyl cobyrinate a,c diamide. 2 ATP + 2 Cob(II)yrinate a,c diamide + [Reduced NADPH---hemoprotein reductase] <=> 2 Triphosphate + 2 Adenosyl cobyrinate a,c diamide + [Oxidized NADPH---hemoprotein reductase] (R12184, EC 2.5.1.17). Catalysed by cob(I)alamin adenosyltransferase: NQP51_04535.
* Phenylacetyl-CoA <=> 2-(1,2-Epoxy-1,2-dihydrophenyl)acetyl-CoA. Phenylacetyl-CoA + Oxygen + NADPH + H+ <=> 2-(1,2-Epoxy-1,2-dihydrophenyl)acetyl-CoA + H2O + NADP+ (R09838, EC 1.14.13.149). Catalysed by ring-1,2-phenylacetyl-CoA epoxidase subunit PaaE: NQP51_12885.
* (3S)-3-Hydroxyadipyl-CoA <=> 3-Oxoadipyl-CoA. (3S)-3-Hydroxyadipyl-CoA + NAD+ <=> 3-Oxoadipyl-CoA + NADH + H+ (R06941, EC 1.1.1.157). Catalysed by 3-hydroxybutyryl-CoA dehydrogenase: NQP51_05235.
* 3-Oxoadipyl-CoA <=> Succinyl-CoA. Succinyl-CoA + Acetyl-CoA <=> CoA + 3-Oxoadipyl-CoA (R00829, EC 2.3.1.16). Catalysed by acetyl-CoA acyltransferase: NQP51_07880.
* Coproporphyrin III <=> Fe-coproporphyrin III. Fe-coproporphyrin III + 2 H+ <=> Coproporphyrin III + Fe2+ (R11329, EC 4.99.1.9). Catalysed by protoporphyrin/coproporphyrin ferrochelatase: hemH.
* (Z)-But-2-ene-1,2,3-tricarboxylate <=> (2S,3R)-3-Hydroxybutane-1,2,3-tricarboxylate. (2S,3R)-3-Hydroxybutane-1,2,3-tricarboxylate <=> (Z)-But-2-ene-1,2,3-tricarboxylate + H2O (R04425, EC 4.2.1.99). Catalysed by aconitate hydratase 2 / 2-methylisocitrate dehydratase: NQP51_02960; aconitate hydratase A / 2-methylisocitrate dehydratase: NQP51_02955.
* L-Leucine <=> 4-Methyl-2-oxopentanoate. L-Leucine + 2-Oxoglutarate <=> 4-Methyl-2-oxopentanoate + L-Glutamate (R01090, EC 2.6.1.42). Catalysed by branched-chain amino acid aminotransferase: NQP51_09815, NQP51_17525.
* 4-Methyl-2-oxopentanoate + Thiamin diphosphate <=> 3-Methyl-1-hydroxybutyl-ThPP + CO2 (R07601, EC 1.2.4.4). Catalysed by 2-oxoisovalerate dehydrogenase E1 component: NQP51_02390.
* 3-Methyl-1-hydroxybutyl-ThPP + Enzyme N6-(lipoyl)lysine <=> [Dihydrolipoyllysine-residue (2-methylpropanoyl)transferase] S-(3-methylbutanoyl)dihydrolipoyllysine + Thiamin diphosphate (R07602, EC 1.2.4.4). Catalysed by 2-oxoisovalerate dehydrogenase E1 component: NQP51_02390.
* 3-Methylcrotonyl-CoA <=> 3-Methylglutaconyl-CoA. ATP + 3-Methylcrotonyl-CoA + HCO3- <=> ADP + Orthophosphate + 3-Methylglutaconyl-CoA (R04138, EC 6.4.1.4). Catalysed by 3-methylcrotonyl-CoA carboxylase beta subunit: NQP51_00180.
* (S)-3-Hydroxy-3-methylglutaryl-CoA <=> Acetoacetate. (S)-3-Hydroxy-3-methylglutaryl-CoA <=> Acetyl-CoA + Acetoacetate (R01360, EC 4.1.3.4). Catalysed by hydroxymethylglutaryl-CoA lyase: NQP51_03855.
* D-Glyceraldehyde 3-phosphate + Pyruvate <=> 1-Deoxy-D-xylulose 5-phosphate. Pyruvate + D-Glyceraldehyde 3-phosphate <=> 1-Deoxy-D-xylulose 5-phosphate + CO2 (R05636, EC 2.2.1.7). Catalysed by 1-deoxy-D-xylulose-5-phosphate synthase: dxs (NQP51_12695).
* Oxaloacetate <=> L-Aspartate. L-Aspartate + 2-Oxoglutarate <=> Oxaloacetate + L-Glutamate (R00355, EC 2.6.1.1). Catalysed by aspartate aminotransferase: NQP51_03905, NQP51_15880.
* Coenzyme M 7-mercaptoheptanoylthreonine-phosphate heterodisulfide <=> Coenzyme B + Coenzyme M. Coenzyme M 7-mercaptoheptanoylthreonine-phosphate heterodisulfide + Dihydromethanophenazine <=> Coenzyme B + Coenzyme M + Methanophenazine (R04540, EC 1.8.98.1). Catalysed by heterodisulfide reductase subunit D: NQP51_05480.
* Anthraniloyl-CoA <=> 2-Methylquinolin-4-ol. Anthraniloyl-CoA + 2 Malonyl-CoA <=> 2-Methylquinolin-4-ol + 3 CO2 + 3 CoA (R12049, EC 2.3.1.-). Catalysed by acyl carrier protein: NQP51_11370, NQP51_11425.
* Indoleglycerol phosphate <=> Indole. Indoleglycerol phosphate <=> Indole + D-Glyceraldehyde 3-phosphate (R02340, EC 4.2.1.20). Catalysed by tryptophan synthase alpha chain: trpA; tryptophan synthase beta chain: trpB.
* Nitrite <=> Nitric oxide. Nitric oxide + H2O + Ferricytochrome c <=> Nitrite + Ferrocytochrome c + H+ (R00783, EC 1.7.2.1). Catalysed by nitrite reductase (NO-forming): nirK (NQP51_02905).
* Nitrite <=> Nitric oxide. Nitric oxide + H2O + Oxidized azurin <=> Nitrite + Reduced azurin + H+ (R00785, EC 1.7.2.1). Catalysed by nitrite reductase (NO-forming): nirK.
* Nitric oxide <=> Nitrous oxide. 2 Nitric oxide + 2 Ferrocytochrome c + 2 H+ <=> Nitrous oxide + 2 Ferricytochrome c + H2O (R00294, EC 1.7.2.5). Catalysed by nitric oxide reductase subunit B: NQP51_02785.
* Acetate <=> Acetyl-CoA. ATP + Acetate + CoA <=> AMP + Diphosphate + Acetyl-CoA (R00235, EC 6.2.1.1). Catalysed by acetyl-CoA synthetase: acs (NQP51_18135).
* 2-Amino-3-carboxymuconate semialdehyde <=> 2-Aminomuconate semialdehyde. 2-Amino-3-carboxymuconate semialdehyde <=> 2-Aminomuconate semialdehyde + CO2 (R04323, EC 4.1.1.45). Catalysed by aminocarboxymuconate-semialdehyde decarboxylase: NQP51_07605.
* 5,10-Methylenetetrahydrofolate <=> 5-Methyltetrahydrofolate. 5-Methyltetrahydrofolate + NAD+ <=> 5,10-Methylenetetrahydrofolate + NADH + H+ (R07168, EC 1.5.1.54). Catalysed by methylenetetrahydrofolate reductase (NADH): metF (NQP51_08750).
* 2-Oxo-3-hydroxy-4-phosphobutanoate <=> O-Phospho-4-hydroxy-L-threonine. O-Phospho-4-hydroxy-L-threonine + 2-Oxoglutarate <=> 2-Oxo-3-hydroxy-4-phosphobutanoate + L-Glutamate (R05085, EC 2.6.1.52). Catalysed by phosphoserine aminotransferase: serC.
* 3-Amino-2-oxopropyl phosphate <=> Pyridoxine phosphate. 3-Amino-2-oxopropyl phosphate + 1-Deoxy-D-xylulose 5-phosphate <=> Pyridoxine phosphate + Orthophosphate + 2 H2O (R05838, EC 2.6.99.2). Catalysed by pyridoxine 5-phosphate synthase: NQP51_08620.
* Pyridoxine phosphate <=> Pyridoxal phosphate. Pyridoxine phosphate + Oxygen <=> Hydrogen peroxide + Pyridoxal phosphate (R00278, EC 1.4.3.5). Catalysed by pyridoxamine 5'-phosphate oxidase: pdxH (NQP51_05415).
* D-Glyceraldehyde 3-phosphate <=> 3-Phospho-D-glycerate. D-Glyceraldehyde 3-phosphate + NADP+ + H2O <=> 3-Phospho-D-glycerate + NADPH + H+ (R01058, EC 1.2.1.9). Catalysed by glyceraldehyde-3-phosphate dehydrogenase (NADP+): NQP51_10045.
* IMP <=> Inosine. IMP + H2O <=> Inosine + Orthophosphate (R01126, EC 3.1.3.5). Catalysed by 5'-nucleotidase: NQP51_02130; 5'/3'-nucleotidase: surE.
* AMP <=> Adenosine. AMP + H2O <=> Adenosine + Orthophosphate (R00183, EC 3.1.3.5). Catalysed by 5'-nucleotidase: NQP51_02130; 5'/3'-nucleotidase: surE.
* Inosine <=> Hypoxanthine. Inosine + Orthophosphate <=> Hypoxanthine + alpha-D-Ribose 1-phosphate (R01863, EC 2.4.2.1). Catalysed by purine-nucleoside phosphorylase: NQP51_15720; purine-nucleoside phosphorylase: deoD.
* Thiamin monophosphate <=> Thiamine. Thiamin monophosphate + H2O <=> Thiamine + Orthophosphate (R02135, EC 3.1.3.1, 3.1.3.100). Catalysed by alkaline phosphatase: NQP51_09600, NQP51_14130; ribosome biogenesis GTPase / thiamine phosphate phosphatase: rsgA (NQP51_14275).
* 2-trans,6-trans-Farnesal <=> Farnesoic acid. 2-trans,6-trans-Farnesal + NAD+ + H2O <=> Farnesoic acid + NADH + H+ (R08146, EC 1.2.1.3). Catalysed by aldehyde dehydrogenase (NAD+): NQP51_08405.
* N-Formimino-L-glutamate <=> L-Glutamate. N-Formimino-L-glutamate + H2O <=> L-Glutamate + Formamide (R02285, EC 3.5.3.8). Catalysed by formiminoglutamase: NQP51_09100.
* Dethiobiotin <=> Biotin. Dethiobiotin + Sulfur donor + 2 S-Adenosyl-L-methionine + 2 e- + 2 H+ <=> Biotin + 2 L-Methionine + 2 5'-Deoxyadenosine (R01078, EC 2.8.1.6). Catalysed by biotin synthase: bioB (NQP51_12790).
* L-Threonine <=> 2-Oxobutanoate. L-Threonine <=> 2-Oxobutanoate + Ammonia (R00996, EC 4.3.1.19). Catalysed by threonine dehydratase: ilvA (NQP51_10050).
* 7,8-Dihydroneopterin 3'-triphosphate <=> 6-Pyruvoyltetrahydropterin. 7,8-Dihydroneopterin 3'-triphosphate <=> 6-Pyruvoyltetrahydropterin + Triphosphate (R04286, EC 4.2.3.12). Catalysed by 6-pyruvoyltetrahydropterin/6-carboxytetrahydropterin synthase: NQP51_05610, NQP51_12325.
* N-Acetyl-D-mannosamine 6-phosphate <=> N-Acetylneuraminate 9-phosphate. N-Acetylneuraminate 9-phosphate + Orthophosphate <=> N-Acetyl-D-mannosamine 6-phosphate + Phosphoenolpyruvate + H2O (R04435, EC 2.5.1.56). Catalysed by N-acetylneuraminate synthase: NQP51_04925.
* Ammonia <=> L-Glutamine. ATP + L-Glutamate + Ammonia <=> ADP + Orthophosphate + L-Glutamine (R00253, EC 6.3.1.2). Catalysed by glutamine synthetase: NQP51_15510, NQP51_15515.
* (2R)-3-Sulfolactate <=> 3-Sulfopyruvate. (2R)-3-Sulfolactate + NAD+ <=> 3-Sulfopyruvate + NADH + H+ (R07136, EC 1.1.1.37). Catalysed by malate dehydrogenase: mdh.
* N-Acetylornithine <=> L-Ornithine. N-Acetylornithine + H2O <=> Acetate + L-Ornithine (R00669, EC 3.5.1.16). Catalysed by acetylornithine deacetylase: NQP51_04405.
* D-Galacturonate <=> D-Tagaturonate (R01983, EC 5.3.1.12). Catalysed by glucuronate isomerase: uxaC.
* 4'-Dephosphorylated 1-PEtN-KDO-lipid A <=> H. pylori KDO-lipid A. 4'-Dephosphorylated 1-PEtN-KDO-lipid A + H2O <=> H. pylori KDO-lipid A + (R)-3-(Tetradecanoyloxy)hexadecanoic acid (R12204, EC 3.1.1.-). Catalysed by lipid A 3-O-deacylase: NQP51_17600.
* L-Serine <=> Pyruvate. L-Serine <=> Pyruvate + Ammonia (R00220, EC 4.3.1.17, 4.3.1.19). Catalysed by L-serine dehydratase: NQP51_07535; threonine dehydratase: ilvA.
* 3-Aminopropanal <=> beta-Alanine. 3-Aminopropanal + NAD+ + H2O <=> beta-Alanine + NADH + H+ (R00904, EC 1.2.1.3). Catalysed by aldehyde dehydrogenase (NAD+): NQP51_08405.
* L-Arginine <=> Agmatine. L-Arginine <=> Agmatine + CO2 (R00566, EC 4.1.1.19). Catalysed by arginine decarboxylase: NQP51_03310.
* N4-Acetylaminobutanal <=> 4-Acetamidobutanoate. N4-Acetylaminobutanal + NAD+ + H2O <=> 4-Acetamidobutanoate + NADH + H+ (R05050, EC 1.2.1.3). Catalysed by aldehyde dehydrogenase (NAD+): NQP51_08405.
* (S)-Malate <=> Pyruvate + CO2. (S)-Malate + NADP+ <=> Pyruvate + CO2 + NADPH + H+ (R00216, EC 1.1.1.40). Catalysed by malate dehydrogenase (oxaloacetate-decarboxylating)(NADP+): NQP51_12620.
* 1-Acyl-sn-glycerol 3-phosphate <=> Phosphatidate. Phosphatidate + CoA <=> 1-Acyl-sn-glycerol 3-phosphate + Acyl-CoA (R02241, EC 2.3.1.51). Catalysed by 1-acyl-sn-glycerol-3-phosphate acyltransferase: NQP51_12460, NQP51_12960.
* 2,5-Dioxopentanoate <=> 2-Oxoglutarate. 2,5-Dioxopentanoate + NADP+ + H2O <=> 2-Oxoglutarate + NADPH + H+ (R00264, EC 1.2.1.3). Catalysed by aldehyde dehydrogenase (NAD+): NQP51_08405.
* Canthaxanthin <=> Phoenicoxanthin. Canthaxanthin + 2 Reduced ferredoxin + H+ + Oxygen <=> Phoenicoxanthin + 2 Oxidized ferredoxin + H2O (R07568, EC 1.14.15.24). Catalysed by beta-carotene 3-hydroxylase: NQP51_04450.
* Phoenicoxanthin <=> Astaxanthin. Phoenicoxanthin + 2 Reduced ferredoxin + H+ + Oxygen <=> Astaxanthin + 2 Oxidized ferredoxin + H2O (R07572, EC 1.14.15.24). Catalysed by beta-carotene 3-hydroxylase: NQP51_04450.
* 1,6-Anhydro-N-acetyl-beta-muramate <=> N-Acetylmuramic acid 6-phosphate. ATP + 1,6-Anhydro-N-acetyl-beta-muramate + H2O <=> ADP + N-Acetylmuramic acid 6-phosphate (R12755, EC 2.7.1.170). Catalysed by anhydro-N-acetylmuramic acid kinase: NQP51_08330.
* Prephenate <=> 3-(4-Hydroxyphenyl)pyruvate. Prephenate + NAD+ <=> 3-(4-Hydroxyphenyl)pyruvate + CO2 + NADH + H+ (R01728, EC 1.3.1.12). Catalysed by prephenate dehydrogenase: NQP51_14260.
* Succinate semialdehyde <=> Succinate. Succinate semialdehyde + NAD+ + H2O <=> Succinate + NADH + H+ (R00713, EC 1.2.1.16). Catalysed by succinate-semialdehyde dehydrogenase / glutarate-semialdehyde dehydrogenase: NQP51_08095, NQP51_16920.
* Succinate semialdehyde <=> Succinate. Succinate semialdehyde + NADP+ + H2O <=> Succinate + NADPH + H+ (R00714, EC 1.2.1.16, 1.2.1.79). Catalysed by succinate-semialdehyde dehydrogenase / glutarate-semialdehyde dehydrogenase: NQP51_08095, NQP51_16920.
* alpha-D-Glucose 6-phosphate <=> D-Glucose 1-phosphate. D-Glucose 1-phosphate <=> alpha-D-Glucose 6-phosphate (R00959, EC 5.4.2.2). Catalysed by phosphoglucomutase: NQP51_05845.
* L-Ornithine <=> D-Ornithine (R00672, EC 5.1.1.10). Catalysed by amino-acid racemase: NQP51_03045, NQP51_07950.
* L-Arogenate <=> L-Phenylalanine. L-Arogenate <=> L-Phenylalanine + H2O + CO2 (R00691, EC 4.2.1.51). Catalysed by prephenate dehydratase: NQP51_14250.
* L-Glutamate 5-semialdehyde <=> L-Glutamate. L-Glutamate 5-semialdehyde + NADP+ + H2O <=> L-Glutamate + NADPH + H+ (R13148, EC 1.2.1.88). Catalysed by 1-pyrroline-5-carboxylate dehydrogenase: pruA (NQP51_14350).
* Hexadecanoic acid <=> Palmitoyl-CoA. ATP + Hexadecanoic acid + CoA <=> AMP + Palmitoyl-CoA + Diphosphate (R01280, EC 6.2.1.3). Catalysed by long-chain-fatty-acid---CoA ligase: NQP51_03100, NQP51_06660.
* D-Ribose 5-phosphate <=> 5-Phospho-alpha-D-ribose 1-diphosphate. ATP + D-Ribose 5-phosphate <=> AMP + 5-Phospho-alpha-D-ribose 1-diphosphate (R01049, EC 2.7.6.1). Catalysed by ribose-phosphate pyrophosphokinase: NQP51_12310.
* 2-Oxoadipate <=> Glutaryl-CoA. 2-Oxoadipate + CoA + NAD+ <=> Glutaryl-CoA + CO2 + NADH + H+ (R01933, EC 1.2.1.-). Catalysed by dihydrolipoyl dehydrogenase: lpdA; 2-oxoglutarate dehydrogenase E2 component (dihydrolipoamide succinyltransferase): NQP51_00130, odhB.
* Malonyl-[acyl-carrier protein] + Hexadecanoyl-[acp] <=> 3-Oxostearoyl-[acp]. Hexadecanoyl-[acp] + Malonyl-[acyl-carrier protein] <=> 3-Oxostearoyl-[acp] + Acyl-carrier protein + CO2 (R07762, EC 2.3.1.179, 2.3.1.41). Catalysed by 3-oxoacyl-[acyl-carrier-protein] synthase I: NQP51_11430; 3-oxoacyl-[acyl-carrier-protein] synthase II: fabF.
* 3-Oxostearoyl-[acp] <=> (3R)-3-Hydroxyoctadecanoyl-[acyl-carrier protein]. 3-Oxostearoyl-[acp] + NADPH + H+ <=> (3R)-3-Hydroxyoctadecanoyl-[acyl-carrier protein] + NADP+ (R07763, EC 1.1.1.100). Catalysed by 3-oxoacyl-[acyl-carrier protein] reductase: fabG, NQP51_05715, NQP51_07615, NQP51_08020, NQP51_08880.
* (3R)-3-Hydroxyoctadecanoyl-[acyl-carrier protein] <=> (2E)-Octadecenoyl-[acp]. (3R)-3-Hydroxyoctadecanoyl-[acyl-carrier protein] <=> (2E)-Octadecenoyl-[acp] + H2O (R07764, EC 2.3.1.-, 4.2.1.-). Catalysed by 3-hydroxyacyl-[acyl-carrier-protein] dehydratase: NQP51_11435.
* (2E)-Octadecenoyl-[acp] <=> Octadecanoyl-[acyl-carrier protein]. (2E)-Octadecenoyl-[acp] + NADH + H+ <=> Octadecanoyl-[acyl-carrier protein] + NAD+ (R07765, EC 1.3.1.9). Catalysed by enoyl-[acyl-carrier protein] reductase I: NQP51_06100; enoyl-[acyl-carrier protein] reductase II: NQP51_04175.
* Octanoic acid <=> [Lipoyl-carrier protein E2]-N6-octanoyl-L-lysine. ATP + Octanoic acid + Lipoyl-carrier protein E2 <=> [Lipoyl-carrier protein E2]-N6-octanoyl-L-lysine + AMP + Diphosphate (R12429, EC 6.3.1.20). Catalysed by lipoate---protein ligase: NQP51_17830.
* Links beta-Carotene and Zeaxanthin. beta-Carotene + 4 Reduced ferredoxin + 2 H+ + 2 Oxygen <=> Zeaxanthin + 4 Oxidized ferredoxin + 2 H2O (R09747, EC 1.14.15.24). Catalysed by beta-carotene 3-hydroxylase: NQP51_04450.
* CoA <=> Acyl-carrier protein. CoA + Apo-[acyl-carrier protein] <=> Adenosine 3',5'-bisphosphate + Acyl-carrier protein (R01625, EC 2.7.8.-). Catalysed by 4'-phosphopantetheinyl transferase: NQP51_10465.
* Acyl-carrier protein <=> Pantetheine 4'-phosphate. Acyl-carrier protein + H2O <=> Pantetheine 4'-phosphate + Apo-[acyl-carrier protein] (R01623, EC 3.1.4.14). Catalysed by acyl carrier protein phosphodiesterase: NQP51_06200.
* Hexadecanoyl-[acp] <=> Hexadecenoyl-[acyl-carrier protein]. Hexadecanoyl-[acp] + 2 Reduced ferredoxin + Oxygen + 2 H+ <=> Hexadecenoyl-[acyl-carrier protein] + 2 Oxidized ferredoxin + 2 H2O (R08161, EC 1.14.19.2). Catalysed by acyl-[acyl-carrier protein] desaturase: NQP51_12465.
* Acetoacetyl-CoA <=> Acetoacetate. Succinyl-CoA + Acetoacetate <=> Succinate + Acetoacetyl-CoA (R00410, EC 2.8.3.5). Catalysed by 3-oxoacid CoA-transferase subunit A: NQP51_12925; 3-oxoacid CoA-transferase subunit B: NQP51_12930.
* Acetoacetyl-CoA <=> (S)-3-Hydroxybutanoyl-CoA. (S)-3-Hydroxybutanoyl-CoA + NADP+ <=> Acetoacetyl-CoA + NADPH + H+ (R01976, EC 1.1.1.157). Catalysed by 3-hydroxybutyryl-CoA dehydrogenase: NQP51_05235.
* Crotonoyl-CoA <=> Butanoyl-CoA. Butanoyl-CoA + NAD+ <=> Crotonoyl-CoA + NADH + H+ (R01171, EC 1.3.1.44). Catalysed by enoyl-[acyl-carrier protein] reductase / trans-2-enoyl-CoA reductase (NAD+): NQP51_18015.
* Propanoyl-CoA <=> Propanoyl phosphate. Propanoyl-CoA + Orthophosphate <=> Propanoyl phosphate + CoA (R00921, EC 2.3.1.8). Catalysed by phosphate acetyltransferase: pta.
* Propanoyl-CoA <=> 2-Methylacetoacetyl-CoA. Propanoyl-CoA + Acetyl-CoA <=> CoA + 2-Methylacetoacetyl-CoA (R00927, EC 2.3.1.16). Catalysed by acetyl-CoA acyltransferase: NQP51_07880.
* 2,5-Dichloro-4-oxohex-2-enedioate <=> 2,5-Dichloro-carboxymethylenebut-2-en-4-olide. 2,5-Dichloro-carboxymethylenebut-2-en-4-olide + H2O <=> 2,5-Dichloro-4-oxohex-2-enedioate (R06835, EC 3.1.1.45). Catalysed by carboxymethylenebutenolidase: NQP51_15280.
* L-Glutamate <=> L-Glutamine. L-Glutamine + H2O <=> L-Glutamate + Ammonia (R00256, EC 3.5.1.2, 6.3.5.5). Catalysed by glutaminase: NQP51_15915; carbamoyl-phosphate synthase large subunit: carB; carbamoyl-phosphate synthase small subunit: carA.
* 2-Oxoglutaramate <=> 2-Oxoglutarate. 2-Oxoglutaramate + H2O <=> 2-Oxoglutarate + Ammonia (R00269, EC 3.5.1.3). Catalysed by omega-amidase: NQP51_12495.
* L-Glutamate <=> D-Glutamate (R00260, EC 5.1.1.3). Catalysed by glutamate racemase: murI (NQP51_08660).
* 2-Oxoglutarate <=> L-Glutamate. 2 L-Glutamate + NADP+ <=> L-Glutamine + 2-Oxoglutarate + NADPH + H+ (R00114, EC 1.4.1.13). Catalysed by glutamate synthase (NADPH) large chain: gltB; glutamate synthase (NADPH) small chain: NQP51_08370.
* L-Glutamate <=> (S)-1-Pyrroline-5-carboxylate. (S)-1-Pyrroline-5-carboxylate + NAD+ + 2 H2O <=> L-Glutamate + NADH + H+ (R00707, EC 1.2.1.88). Catalysed by 1-pyrroline-5-carboxylate dehydrogenase: pruA.
* (4R)-4-Hydroxy-2-oxoglutarate <=> L-erythro-4-Hydroxyglutamate. L-erythro-4-Hydroxyglutamate + 2-Oxoglutarate <=> (4R)-4-Hydroxy-2-oxoglutarate + L-Glutamate (R05052, EC 2.6.1.1). Catalysed by aspartate aminotransferase: NQP51_03905, NQP51_15880.
* L-erythro-4-Hydroxyglutamate <=> L-1-Pyrroline-3-hydroxy-5-carboxylate. L-1-Pyrroline-3-hydroxy-5-carboxylate + NAD+ + 2 H2O <=> L-erythro-4-Hydroxyglutamate + NADH + H+ (R04444, EC 1.2.1.88). Catalysed by 1-pyrroline-5-carboxylate dehydrogenase: pruA.
* L-erythro-4-Hydroxyglutamate <=> L-1-Pyrroline-3-hydroxy-5-carboxylate. L-1-Pyrroline-3-hydroxy-5-carboxylate + NADP+ + 2 H2O <=> L-erythro-4-Hydroxyglutamate + NADPH + H+ (R04445, EC 1.2.1.88). Catalysed by 1-pyrroline-5-carboxylate dehydrogenase: pruA.
* L-erythro-4-Hydroxyglutamate <=> L-4-Hydroxyglutamate semialdehyde. L-erythro-4-Hydroxyglutamate + NADH + H+ <=> L-4-Hydroxyglutamate semialdehyde + NAD+ + H2O (R05051, EC 1.2.1.88). Catalysed by 1-pyrroline-5-carboxylate dehydrogenase: pruA.
* Glycolaldehyde <=> Glycolate. Glycolaldehyde + NAD+ + H2O <=> Glycolate + NADH + H+ (R01333, EC 1.2.1.21). Catalysed by lactaldehyde dehydrogenase / glycolaldehyde dehydrogenase: aldA (NQP51_06825), aldA (NQP51_12260).
* Glycine <=> L-2-Amino-3-oxobutanoic acid. Acetyl-CoA + Glycine <=> CoA + L-2-Amino-3-oxobutanoic acid (R00371, EC 2.3.1.29). Catalysed by glycine C-acetyltransferase: kbl (NQP51_00020), NQP51_05275, kbl (NQP51_12295).
* Glycine <=> L-Threonine. L-Threonine <=> Glycine + Acetaldehyde (R00751, EC 4.1.2.48). Catalysed by threonine aldolase: NQP51_04485.
* Pyruvate <=> (S)-Lactate. (S)-Lactate + 2 Ferricytochrome c <=> Pyruvate + 2 Ferrocytochrome c + 2 H+ (R00196, EC 1.1.2.3). Catalysed by L-lactate dehydrogenase (cytochrome): NQP51_06835.
* Acetate <=> Acetyl adenylate. ATP + Acetate <=> Diphosphate + Acetyl adenylate (R00316, EC 6.2.1.1). Catalysed by acetyl-CoA synthetase: acs.
* Acetyl adenylate <=> Acetyl-CoA. Acetyl adenylate + CoA <=> AMP + Acetyl-CoA (R00236, EC 6.2.1.1). Catalysed by acetyl-CoA synthetase: acs.
* Acetaldehyde <=> Acetate. Acetaldehyde + NAD+ + H2O <=> Acetate + NADH + H+ (R00710, EC 1.2.1.3). Catalysed by aldehyde dehydrogenase (NAD+): NQP51_08405.
* Acetaldehyde <=> Acetate. Acetaldehyde + NADP+ + H2O <=> Acetate + NADPH + H+ (R00711, EC 1.2.1.-). Catalysed by aldehyde dehydrogenase: NQP51_03540, NQP51_18080.
* alpha-D-Ribose 1,2-cyclic phosphate 5-phosphate <=> D-Ribose 1,5-bisphosphate. alpha-D-Ribose 1,2-cyclic phosphate 5-phosphate + H2O <=> D-Ribose 1,5-bisphosphate (R10205, EC 3.1.4.55). Catalysed by phosphoribosyl 1,2-cyclic phosphate phosphodiesterase: NQP51_05560.
* Methylglyoxal <=> Pyruvate. Methylglyoxal + NAD+ + H2O <=> Pyruvate + NADH + H+ (R00203, EC 1.2.1.22). Catalysed by lactaldehyde dehydrogenase / glycolaldehyde dehydrogenase: aldA.
* Pyruvate <=> Acetyl-CoA. Pyruvate + CoA + NAD+ <=> Acetyl-CoA + CO2 + NADH + H+ (R00209, EC 1.2.1.104). Catalysed by pyruvate dehydrogenase E1 component subunit alpha: pdhA (NQP51_07790); pyruvate dehydrogenase E1 component subunit beta: NQP51_14810; dihydrolipoyl dehydrogenase: lpdA; pyruvate dehydrogenase E2 component (dihydrolipoyllysine-residue acetyltransferase): NQP51_07795.
* Pyruvate <=> L-Cysteine. L-Cysteine + H2O <=> Hydrogen sulfide + Pyruvate + Ammonia (R00782, EC 4.4.1.13). Catalysed by cysteine-S-conjugate beta-lyase: NQP51_05200, NQP51_13510.
* L-Cystine <=> Thiocysteine. L-Cystine + H2O <=> Pyruvate + Ammonia + Thiocysteine (R02408, EC 4.4.1.13). Catalysed by cysteine-S-conjugate beta-lyase: NQP51_05200, NQP51_13510.
* L-Cysteate <=> 3-Sulfopyruvate. L-Cysteate + 2-Oxoglutarate <=> 3-Sulfopyruvate + L-Glutamate (R02433, EC 2.6.1.1). Catalysed by aspartate aminotransferase: NQP51_03905, NQP51_15880.
* D-Alanine <=> D-Alanyl-D-alanine. ATP + 2 D-Alanine <=> ADP + Orthophosphate + D-Alanyl-D-alanine (R01150, EC 6.3.2.4). Catalysed by D-alanine-D-alanine ligase: NQP51_07515.
* L-Cysteine <=> D-Cysteine (R00903, EC 5.1.1.10). Catalysed by amino-acid racemase: NQP51_03045, NQP51_07950.
* 3-Sulfinylpyruvate <=> 3-Sulfino-L-alanine. 3-Sulfino-L-alanine + 2-Oxoglutarate <=> 3-Sulfinylpyruvate + L-Glutamate (R02619, EC 2.6.1.1). Catalysed by aspartate aminotransferase: NQP51_03905, NQP51_15880.
* L-Cysteine + [Enzyme]-cysteine <=> [Enzyme]-S-sulfanylcysteine. [Enzyme]-cysteine + L-Cysteine <=> [Enzyme]-S-sulfanylcysteine + L-Alanine (R07460, EC 2.8.1.7). Catalysed by cysteine desulfurase: NQP51_06265.
* Mercaptopyruvate <=> L-Cysteine. L-Cysteine + 2-Oxoglutarate <=> Mercaptopyruvate + Glutamate (R00896, EC 2.6.1.1). Catalysed by aspartate aminotransferase: NQP51_03905, NQP51_15880.
* Methylglyoxal <=> Hydroxyacetone. Methylglyoxal + NADPH + H+ <=> Hydroxyacetone + NADP+ (R02528, EC 1.1.1.-). Catalysed by NADP-dependent alcohol dehydrogenase: NQP51_02830.
* Oxaloacetate <=> Phosphoenolpyruvate. Diphosphate + Oxaloacetate <=> Orthophosphate + Phosphoenolpyruvate + CO2 (R00346, EC 4.1.1.38). Catalysed by phosphoenolpyruvate carboxykinase (diphosphate): NQP51_13185.
* Phosphoenolpyruvate <=> Pyruvate. Nucleoside triphosphate + Pyruvate <=> NDP + Phosphoenolpyruvate (R02320, EC 2.7.1.40). Catalysed by pyruvate kinase: pyk.
* Oxaloacetate <=> L-Aspartate. L-Aspartate + H2O + Oxygen <=> Oxaloacetate + Ammonia + Hydrogen peroxide (R00357, EC 1.4.3.16). Catalysed by L-aspartate oxidase: nadB.
* Oxaloacetate <=> Pyruvate. Oxaloacetate + 2 Sodium cation <=> Pyruvate + CO2 + 2 Sodium cation (R12212, EC 7.2.4.2). Catalysed by carboxybiotin decarboxylase: NQP51_01875.
* 2-Oxoglutarate <=> Succinyl-CoA. 2-Oxoglutarate + CoA + NAD+ <=> Succinyl-CoA + CO2 + NADH + H+ (R08549, EC 1.2.1.105). Catalysed by 2-oxoglutarate dehydrogenase E1 component: NQP51_08390; dihydrolipoyl dehydrogenase: lpdA; 2-oxoglutarate dehydrogenase E2 component (dihydrolipoamide succinyltransferase): NQP51_00130, odhB.
* D-Glutamate <=> D-Glutamine. D-Glutamine + H2O <=> D-Glutamate + Ammonia (R01579, EC 3.5.1.2). Catalysed by glutaminase: NQP51_15915.
* L-Glutamine <=> D-Glutamine (R00579, EC 5.1.1.10). Catalysed by amino-acid racemase: NQP51_03045, NQP51_07950.
* Succinate semialdehyde <=> 2,4-Dihydroxyhept-2-enedioate. Succinate semialdehyde + Pyruvate <=> 2,4-Dihydroxyhept-2-enedioate (R01647, EC 4.1.2.52). Catalysed by 4-hydroxy-2-oxoheptanedioate aldolase: NQP51_16925.
* (S)-Methylmalonate semialdehyde <=> Methylmalonate. (S)-Methylmalonate semialdehyde + NAD+ + H2O <=> Methylmalonate + NADH + H+ (R03869, EC 1.2.1.3). Catalysed by aldehyde dehydrogenase (NAD+): NQP51_08405.
* Phenylpyruvate <=> 2-Hydroxyphenylacetate. Phenylpyruvate + Oxygen <=> 2-Hydroxyphenylacetate + CO2 (R01372, EC 1.13.11.27). Catalysed by 4-hydroxyphenylpyruvate dioxygenase: hppD.
* 3-Fumarylpyruvate <=> Fumarate + Pyruvate. 3-Fumarylpyruvate + H2O <=> Fumarate + Pyruvate (R01085, EC 3.7.1.20). Catalysed by fumarylpyruvate hydrolase: NQP51_03070.
* L-Phenylalanine <=> 2-Phenylacetamide. L-Phenylalanine + Oxygen <=> 2-Phenylacetamide + CO2 (R00698, EC 1.11.1.21). Catalysed by catalase-peroxidase: katG (NQP51_07835).
* L-Phenylalanine <=> L-Tyrosine. Tetrahydrobiopterin + L-Phenylalanine + Oxygen <=> Dihydrobiopterin + L-Tyrosine + H2O (R01795, EC 1.14.16.1). Catalysed by phenylalanine-4-hydroxylase: NQP51_13860.
